One subsystem of v4.1.2 (Halion1/dFBA-Y.lipo), a genome-scale metabolic model of Yarrowia lipolytica: 12 reactions and 9 genes.

- D-ribulose 5-phosphate => 2-hydroxy-3-oxobutyl phosphate + formate + H+ in the cytoplasm. 3,4-dihydroxy-2-butanone-4-phosphate synthase (EC 4.1.99.12), encoded by YALI0B08965g. PMID 12595523. Reaction included due to orthology and bidirectional BLAST with S. cerevisiae gene, added by getModelFromHomology
- 2-hydroxy-3-oxobutyl phosphate + 5-amino-6-(D-ribitylamino)uracil => 6,7-dimethyl-8-(1-D-ribityl)lumazine + 2 H2O + phosphate in the cytoplasm. riboflavin synthase (EC 2.5.1.78), encoded by YALI0A12045g. Reaction included due to orthology with S. cerevisiae gene, added by getModelFromHomology
- 2 6,7-dimethyl-8-(1-D-ribityl)lumazine => 5-amino-6-(D-ribitylamino)uracil + riboflavin in the cytoplasm. riboflavin synthase (EC 2.5.1.9), encoded by YALI0C01111g. Reaction included due to orthology and bidirectional BLAST with S. cerevisiae gene, added by getModelFromHomology
- ATP + riboflavin => ADP + FMN + H+ in the cytoplasm. riboflavin kinase (EC 2.7.1.26), encoded by YALI0B01826g. Reaction included due to orthology with S. cerevisiae gene, added by getModelFromHomology
- ATP + FMN + H+ => diphosphate + FAD in the cytoplasm. FMN adenylyltransferase (EC 2.7.7.2), encoded by YALI0D25564g. Reaction included due to orthology with S. cerevisiae gene, added by getModelFromHomology
- H2O + FMN => phosphate + riboflavin in the extracellular. acid phosphatase (secreted) (EC 3.1.3.2), encoded by YALI0C06930g. PMID 13405892. Reaction curated in iYali4.0
- GTP + 3 H2O => 2,5-diamino-4-hydroxy-6-(5-phosphoribosylamino)pyrimidine + diphosphate + formate + 2 H+ in the cytoplasm. GTP cyclohydrolase II (EC 3.5.4.25), encoded by YALI0E02288g. Reaction included due to orthology and bidirectional BLAST with S. cerevisiae gene, added by getModelFromHomology
- 2,5-diamino-4-hydroxy-6-(5-phosphoribosylamino)pyrimidine + H+ + NADPH => 2,5-diamino-6-(5-phosphono)ribitylamino-4(3H)-pyrimidinone + NADP(+) in the cytoplasm. 2,5-diamino-6-ribosylamino-4(3H)-pyrimidinone 5'-phosphate reductase (NADPH) (EC 1.1.1.302), encoded by YALI0D06501g. PMID 9068650. Reaction included due to orthology and bidirectional BLAST with S. cerevisiae gene, added by getModelFromHomology
- 2,5-diamino-6-(5-phosphono)ribitylamino-4(3H)-pyrimidinone + H+ + H2O => 5-amino-6-(5-phosphoribitylamino)uracil + ammonium in the cytoplasm. 2,5-diamino-6-ribitylamino-4(3H)-pyrimidinone 5'-phosphate deaminase (EC 3.5.4.26, 5.4.99.28), encoded by YALI0F12199g. PMID 9068650. Reaction included due to orthology and bidirectional BLAST with S. cerevisiae gene, added by getModelFromHomology
- ATP + riboflavin => ADP + FMN + H+ in the mitochondrion. riboflavin kinase (EC 2.7.1.26), encoded by YALI0B01826g. Reaction included due to orthology with S. cerevisiae gene, added by getModelFromHomology
- 2 H2O + TDP => H+ + 2 phosphate + thiamine in the extracellular. thiamin diphosphatase (EC 3.1.3.2), encoded by YALI0C06930g. Reaction curated in iYali4.0
- H2O + TMP => phosphate + thiamine in the extracellular. thiamin phosphatase (EC 3.1.3.2), encoded by YALI0C06930g. Reaction curated in iYali4.0

Genes: YALI0F12199g, YALI0D06501g, YALI0B08965g, YALI0C06930g, YALI0D25564g, YALI0E02288g, YALI0B01826g, YALI0A12045g, YALI0C01111g

Subsystem: Riboflavin metabolism